Valine, leucine and isoleucine degradation in Acinetobacter baumannii strain 470.1345
Subsystem of iCN718 strain model 470.1345, a genome-scale metabolic model of Acinetobacter baumannii strain 470.1345. It holds 14 reactions and 28 genes.

- (S)-3-Methyl-2-oxopentanoate + L-Glutamate <=> 2-Oxoglutarate + L-Isoleucine in the cytosol. Branched-chain-amino-acid transaminase, encoded by ABAYE0577.
- Butanoyl-CoA + FAD <=> 3-Methylbut-2-enoyl-CoA + FADH2 in the cytosol. ACCDH, encoded by (ABAYE0476 or ABAYE2013) or ABAYE2288.
- 3-Hydroxyisovaleryl-CoA <=> 3-Methylbut-2-enoyl-CoA + H2O in the cytosol. HVE, no gene assigned.
- 3-Methylbut-2-enoyl-CoA + ATP C10H12N5O13P3 + Bicarbonate => 3-Methylglutaconyl-CoA + ADP C10H12N5O10P2 + Phosphate in the cytosol. MCTC_1, encoded by ABAYE3079.
- H+ + (S)-Methylmalonate semialdehyde + NADH <=> S-3-hydroxyisobutyrate + NAD+ in the cytosol. HACDH, encoded by ABAYE1411 or ABAYE2460 or ABAYE3470.
- S-3-hydroxyisobutyrate + NAD+ => H+ + Malonate semialdehyde + NADH in the cytosol. HIBUTD, encoded by ABAYE3767.
- (S)-Methylmalonate semialdehyde + NAD+ => CO2 + Methylmalonate + NADH in the cytosol. MADH, encoded by ABAYE1028 or ABAYE1460 or ABAYE2333 or ABAYE2837.
- FAD + Isobutyryl-CoA <=> 2-Methylprop-2-enoyl-CoA + FADH2 in the cytosol. R02661, encoded by ABAYE0476 or ABAYE2013.
- 2-Methylprop-2-enoyl-CoA + H2O => (S)-3-Hydroxyisobutyryl-CoA in the cytosol. 3-hydroxyacyl-CoA dehydratase (3-hydroxyisobutyryl-CoA) (mitochondria) (EC 4.2.1.17), encoded by ABAYE0482 or ABAYE0915 or ABAYE2065 or ABAYE2290 or ABAYE2304 or ABAYE2311 or ABAYE2369 or ABAYE2370 or ABAYE2628 or ABAYE2852 or ABAYE3186 or ABAYE3763 or ABAYE3764.
- 2-Methylbutanoyl-CoA + FAD <=> Trans-2-Methylbut-2-enoyl-CoA + FADH2 in the cytosol. 2-oxoisovalerate dehydrogenase (acylating; 3-methyl-2-oxopentanoate) (EC 1.3.99.3), encoded by ABAYE0476 or ABAYE2013.
- Trans-2-Methylbut-2-enoyl-CoA + H2O => (S)-3-Hydroxy-2-methylbutyryl-CoA in the cytosol. 2 Methylprop 2 enoyl CoA  2 Methylbut 2 enoyl CoA (EC 4.2.1.17), encoded by ABAYE0482 or ABAYE0915 or ABAYE2065 or ABAYE2290 or ABAYE2304 or ABAYE2311 or ABAYE2369 or ABAYE2370 or ABAYE2628 or ABAYE2852 or ABAYE3186 or ABAYE3763 or ABAYE3764.
- (S)-3-Hydroxy-2-methylbutyryl-CoA + NAD+ <=> 2-Methyl-3-acetoacetyl-CoA + H+ + NADH in the cytosol. 3 hydroxyacyl CoA dehydrogenase  2 Methylacetoacetyl CoA (EC 1.1.1.178, 1.1.1.35), encoded by ABAYE1411 or ABAYE2460 or ABAYE3470.
- 2-Methyl-3-acetoacetyl-CoA + CoA => Acetyl-CoA + Propanoyl-CoA in the cytosol. 2-Methylacetyl-CoA thiolase (EC 2.3.1.16, 2.3.1.9), encoded by ABAYE3471.
- L-Alanine + (S)-Methylmalonate semialdehyde <=> L-3-Aminoisobutanoate + Pyruvate in the cytosol. OOAP, encoded by ABAYE1295.

Genes: ABAYE0482, ABAYE0915, ABAYE2065, ABAYE2290, ABAYE2304, ABAYE2311, ABAYE2369, ABAYE2370, ABAYE2628, ABAYE2852, ABAYE3186, ABAYE3763, ABAYE3764, ABAYE1411, ABAYE2460, ABAYE3470, ABAYE0577, ABAYE3767, ABAYE0476, ABAYE2013, ABAYE2288, ABAYE1028, ABAYE1460, ABAYE2333, ABAYE2837, ABAYE3471, ABAYE1295, ABAYE3079